Cardiolipin Biosynthesis CL(i-13:0/16:0/18:2(9Z,11Z)/i-21:0) (SMP0235455)

Organism: Homo sapiens
Category: Metabolite Pathway / Metabolic

Summary:
Cardiolipin (CL) is an important component of the inner mitochondrial membrane where it constitutes about 20% of the total lipid composition. It is essential for the optimal function of numerous enzymes that are involved in mitochondrial energy metabolism (Wikipedia). Cardiolipin biosynthesis occurs mainly in the mitochondria, but there also exists an alternative synthesis route for CDP-diacylglycerol that takes place in the endoplasmic reticulum. This second route may supplement this pathway. All membrane-localized enzymes are coloured dark green in the image. First, dihydroxyacetone phosphate (or glycerone phosphate) from glycolysis is used by the cytosolic enzyme glycerol-3-phosphate dehydrogenase [NAD(+)] to synthesize sn-glycerol 3-phosphate. Second, the mitochondrial outer membrane enzyme glycerol-3-phosphate acyltransferase esterifies an acyl-group to the sn-1 position of sn-glycerol 3-phosphate to form 1-acyl-sn-glycerol 3-phosphate (lysophosphatidic acid or LPA). Third, the enzyme 1-acyl-sn-glycerol-3-phosphate acyltransferase converts LPA into phosphatidic acid (PA or 1,2-diacyl-sn-glycerol 3-phosphate) by esterifying an acyl-group to the sn-2 position of the glycerol backbone. PA is then transferred to the inner mitochondrial membrane to continue cardiolipin synthesis. Fourth, magnesium-dependent phosphatidate cytidylyltransferase catalyzes the conversion of PA into CDP-diacylglycerol. Fifth, CDP-diacylglycerol--glycerol-3-phosphate 3-phosphatidyltransferase synthesizes phosphatidylglycerophosphate (PGP). Sixth, phosphatidylglycerophosphatase and protein-tyrosine phosphatase dephosphorylates PGP to form phosphatidylglycerol (PG). Last, cardiolipin synthase catalyzes the synthesis of cardiolipin by transferring a phosphatidyl group from a second CDP-diacylglycerol to PG. It requires a divalent metal cation cofactor.

Proteins:
Glycerol-3-phosphate dehydrogenase [NAD(+)], cytoplasmic (GPD1, P21695); 1-Acyl-sn-glycerol-3-phosphate acyltransferase epsilon (AGPAT5, Q9NUQ2); Phosphatidate cytidylyltransferase 2 (CDS2, O95674); CDP-diacylglycerol--glycerol-3-phosphate 3-phosphatidyltransferase, mitochondrial (PGS1, Q32NB8); Phosphatidylglycerophosphatase and protein-tyrosine phosphatase 1 (PTPMT1, Q8WUK0); Cardiolipin synthase (CRLS1, Q9UJA2); Glycerol-3-phosphate acyltransferase

Genes in the diagram:
GPAM

Metabolites:
CDP-DG(18:2(9Z,11Z)/i-21:0); Coenzyme A; Cytidine monophosphate; Cytidine triphosphate; Dihydroxyacetone phosphate; Glycerol 3-phosphate; Hydrogen Ion; Isotridecanoyl-CoA; LysoPA(i-13:0/0:0); NAD; NADH; PG(16:0/16:0); Phosphate; Pyrophosphate; Water

Reactions among these elements:
1. Dihydroxyacetone phosphate + NADH => Glycerol 3-phosphate + NAD; catalyst: Glycerol-3-phosphate dehydrogenase [NAD(+)], cytoplasmic (GPD1)
2. Isotridecanoyl-CoA + Glycerol 3-phosphate => Coenzyme A + LysoPA(i-13:0/0:0); catalyst: Glycerol-3-phosphate acyltransferase (GPAM)

References:
PMID 16678169, PMID 21173190, PMID 22409430, PMID 16460752, PMID 24549054, PMID 7772607, PMID 14702039, PMID 17974005